Phosphatidylcholine Biosynthesis PC(20:1(11Z)/20:0) (SMP0166511)

Organism: Rattus norvegicus
Category: Metabolite Pathway / Metabolic

Description
Phosphatidylcholines (PC) are a class of phospholipids that incorporate a phosphocholine headgroup into a diacylglycerol backbone. They are the most abundant phospholipid in eukaryotic cell membranes and has both structural and signalling roles. In eukaryotes, there exist two phosphatidylcholine biosynthesis pathways: the Kennedy pathway and the methylation pathway. The Kennedy pathway begins with the direct phosphorylation of free choline into phosphocholine followed by conversion into CDP-choline and subsequently phosphatidylcholine. It is the major synthesis route in animals. The methylation pathway involves the 3 successive methylations of phosphatidylethanolamine to form phosphatidylcholine. The first reaction of the Kennedy pathway involves the cytosol-localized enzyme choline/ethanolamine kinase catalyzing the conversion of choline into phosphocholine. Second, choline-phosphate cytidylyltransferase, localized to the endoplasmic reticulum membrane, catalyzes the conversion of phosphocholine to CDP-choline. Last, choline/ethanolaminephosphotransferase catalyzes phosphatidylcholine biosynthesis from CDP-choline. It requires either magnesium or manganese ions as cofactors. A parallel Kennedy pathway forms phosphatidylethanolamine from ethanolamine - the only difference being a different enzyme, ethanolamine-phosphate cytidylyltransferase, catalyzing the second step. Phosphatidylethanolamine is also synthesized from phosphatidylserine in the mitochondrial membrane by phosphatidylserine decarboxylase. Phosphatidylethanolamine funnels into the methylation pathway in which phosphatidylethanolamine N-methyltransferase (PEMT) then catalyzes three sequential N-methylation steps to convert phosphatidylethanolamine to phosphatidylcholine. PEMT uses S-adenosyl-L-methionine as a methyl donor.

Proteins
Ethanolamine-phosphate cytidylyltransferase (Pcyt2, Q6AZ30); Ethanolamine-phosphate cytidylyltransferase (Pcyt2, O88637); Phosphatidylethanolamine N-methyltransferase (Pemt, Q08388); Phosphatidylethanolamine N-methyltransferase (Pemt, Q5BK89); Choline-phosphate cytidylyltransferase; Choline/ethanolamine kinase; Choline/EthanolaminePhosphoTransferase

Genes in the diagram
Pcyt1b, Etnk2, Selenoi, Pisd

Metabolites
Adenosine diphosphate; Adenosine triphosphate; Carbon dioxide; CDP-Choline; CDP-ethanolamine; Choline; Cytidine monophosphate; Cytidine triphosphate; DG(20:1(11Z)/20:0/0:0); Ethanolamine; Hydrogen Ion; O-Phosphoethanolamine; PC(20:1(11Z)/20:0); PE(20:1(11Z)/20:0); PE-NMe(20:1(11Z)/20:0); PE-NMe2(20:1(11Z)/20:0); Phosphorylcholine; PS(20:1(11Z)/20:0); Pyrophosphate; S-Adenosylhomocysteine; S-Adenosylmethionine

Reactions among these elements
1. Ethanolamine + Adenosine triphosphate => O-Phosphoethanolamine + Adenosine diphosphate + Hydrogen Ion; catalyst: Choline/ethanolamine kinase (Chka)
2. Cytidine triphosphate + O-Phosphoethanolamine => Pyrophosphate + CDP-ethanolamine; catalyst: Ethanolamine-phosphate cytidylyltransferase (Pcyt2)
3. CDP-ethanolamine + DG(20:1(11Z)/20:0/0:0) => Cytidine monophosphate + PE(20:1(11Z)/20:0); catalyst: Choline/ethanolaminephosphotransferase
4. S-Adenosylmethionine + PE(20:1(11Z)/20:0) => S-Adenosylhomocysteine + PE-NMe(20:1(11Z)/20:0); catalyst: Phosphatidylethanolamine N-methyltransferase
5. PE-NMe(20:1(11Z)/20:0) + S-Adenosylmethionine => PE-NMe2(20:1(11Z)/20:0) + S-Adenosylhomocysteine; catalyst: Phosphatidylethanolamine N-methyltransferase
6. S-Adenosylmethionine + PE-NMe2(20:1(11Z)/20:0) => S-Adenosylhomocysteine + PC(20:1(11Z)/20:0); catalyst: Phosphatidylethanolamine N-methyltransferase
7. Choline + Adenosine triphosphate => Phosphorylcholine + Adenosine diphosphate; catalyst: Choline/ethanolamine kinase (Chka)
8. Phosphorylcholine + Cytidine triphosphate + Hydrogen Ion => CDP-Choline + Pyrophosphate; catalyst: Choline-phosphate cytidylyltransferase (Pcyt1a)
9. CDP-Choline + DG(20:1(11Z)/20:0/0:0) => Cytidine monophosphate + Hydrogen Ion + PC(20:1(11Z)/20:0); catalyst: Choline/ethanolaminephosphotransferase
10. Phosphorylcholine => CDP-Choline; catalyst: Choline-phosphate cytidylyltransferase A (Pcyt2)
11. PS(20:1(11Z)/20:0) => PE(20:1(11Z)/20:0) + Carbon dioxide; catalyst: Phosphatidylserine decarboxylase

References
PMID 10493918, PMID 15489334, PMID 22673903, PMID 15057822, PMID 15632090